Aminobenzoate degradation in an organism or community that the file does not name
Subsystem of model with BCC7051 biomass (nachonase/corOryzae), a genome-scale metabolic model of an organism or community that the file does not name. It holds 5 reactions and 7 genes.

1. phenol,NADPH:oxogen oxidoreductase (2-hydroxylating)
   nadph + phenol → catechol + h2o + nadp(+)  (cytosol)
   Genes: OAory_01031810 or OAory_01040720
   Note: Included by getModelFromHomology

2. Catechol:oxygen 1,2-oxidoreductase(decyclizing)
   catechol → cis,cis-muconate  (cytosol)
   Genes: OAory_01032920 or OAory_01113100
   Note: Included by getModelFromHomology

3. 2,3-dihydroxybenzoate carboxy-lyase
   2,3-dihydroxybenzoate → catechol + co2  (cytosol)
   Genes: OAory_01010140
   Note: Included by getModelFromHomology

4. benzoate,[reduced NADPH---hemoprotein reductase]:oxygen oxidoreductase (4-hydroxylating)
   benzoate + [reduced nadph---hemoprotein reductase] → 4-hydroxybenzoate + h2o + [oxidized nadph---hemoprotein reductase]  (cytosol)
   Genes: OAory_01075500
   Note: Included by getModelFromHomology

5. 4-nitrophenylphosphatase
   4-nitrophenyl phosphate + h2o → 4-nitrophenol + phosphate  (cytosol)
   Genes: OAory_01001910
   Note: Included by getModelFromHomology